Cardiolipin Biosynthesis CL(10:0/16:0/24:0/24:0) (SMP0178250, PW179942)

Organism: Homo sapiens
Category: Metabolic

Description
Cardiolipin (CL) is an important component of the inner mitochondrial membrane where it constitutes about 20% of the total lipid composition. It is essential for the optimal function of numerous enzymes that are involved in mitochondrial energy metabolism (Wikipedia). Cardiolipin biosynthesis occurs mainly in the mitochondria, but there also exists an alternative synthesis route for CDP-diacylglycerol that takes place in the endoplasmic reticulum. This second route may supplement this pathway. All membrane-localized enzymes are coloured dark green in the image. First, dihydroxyacetone phosphate (or glycerone phosphate) from glycolysis is used by the cytosolic enzyme glycerol-3-phosphate dehydrogenase [NAD(+)] to synthesize sn-glycerol 3-phosphate. Second, the mitochondrial outer membrane enzyme glycerol-3-phosphate acyltransferase esterifies an acyl-group to the sn-1 position of sn-glycerol 3-phosphate to form 1-acyl-sn-glycerol 3-phosphate (lysophosphatidic acid or LPA). Third, the enzyme 1-acyl-sn-glycerol-3-phosphate acyltransferase converts LPA into phosphatidic acid (PA or 1,2-diacyl-sn-glycerol 3-phosphate) by esterifying an acyl-group to the sn-2 position of the glycerol backbone. PA is then transferred to the inner mitochondrial membrane to continue cardiolipin synthesis. Fourth, magnesium-dependent phosphatidate cytidylyltransferase catalyzes the conversion of PA into CDP-diacylglycerol. Fifth, CDP-diacylglycerol--glycerol-3-phosphate 3-phosphatidyltransferase synthesizes phosphatidylglycerophosphate (PGP). Sixth, phosphatidylglycerophosphatase and protein-tyrosine phosphatase dephosphorylates PGP to form phosphatidylglycerol (PG). Last, cardiolipin synthase catalyzes the synthesis of cardiolipin by transferring a phosphatidyl group from a second CDP-diacylglycerol to PG. It requires a divalent metal cation cofactor.

Proteins
Glycerol-3-phosphate dehydrogenase [NAD(+)], cytoplasmic (GPD1, P21695); 1-Acyl-sn-glycerol-3-phosphate acyltransferase epsilon (AGPAT5, Q9NUQ2); Phosphatidate cytidylyltransferase 2 (CDS2, O95674); CDP-diacylglycerol--glycerol-3-phosphate 3-phosphatidyltransferase, mitochondrial (PGS1, Q32NB8); Phosphatidylglycerophosphatase and protein-tyrosine phosphatase 1 (PTPMT1, Q8WUK0); Cardiolipin synthase (CRLS1, Q9UJA2); Glycerol-3-phosphate acyltransferase

Genes in the diagram
GPAM

Metabolites
CDP-DG(10:0/16:0); CDP-DG(24:0/24:0); Coenzyme A; Cytidine monophosphate; Cytidine triphosphate; Decanoyl-CoA; Dihydroxyacetone phosphate; Glycerol 3-phosphate; Hydrogen Ion; LysoPA(10:0/0:0); NAD; NADH; PA(10:0/16:0); PG(16:0/16:0); PGP(10:0/16:0); Phosphate; Pyrophosphate; Water

Reactions among these elements
1. Dihydroxyacetone phosphate + NADH => Glycerol 3-phosphate + NAD; enzyme: Glycerol-3-phosphate dehydrogenase [NAD(+)], cytoplasmic (GPD1)
2. Decanoyl-CoA + Glycerol 3-phosphate => Coenzyme A + LysoPA(10:0/0:0); enzyme: Glycerol-3-phosphate acyltransferase (GPAM), glycerol-3-phosphate acyltransferase

References
PMID 16678169, PMID 21173190, PMID 22409430, PMID 16460752, PMID 24549054, PMID 7772607, PMID 14702039, PMID 17974005